One subsystem of Staphylococcus aureus subsp. aureus Mu3 SEED model (ModelSEED/ProjectNotebooks), a genome-scale metabolic model of Staphylococcus aureus subsp. aureus Mu3: 7 reactions and 8 genes.

1. L-Asparagine amidohydrolase, EC 3.5.1.1
   H2O + L-Asparagine => NH3 + L-Aspartate  (cytosol)
   Genes: peg.1362

2. L-Aspartate:2-oxoglutarate aminotransferase, EC 2.6.1.1
   2-Oxoglutarate + L-Aspartate <=> L-Glutamate + Oxaloacetate  (cytosol)
   Genes: peg.1792

3. L-Glutamate:ammonia ligase (ADP-forming), EC 6.3.1.2
   ATP + NH3 + L-Glutamate => ADP + Phosphate + L-Glutamine + H+  (cytosol)
   Genes: peg.1204

4. L-Glutamate:ferredoxin oxidoreductase (transaminating), EC 1.4.7.1
   2 L-Glutamate + Oxidizedferredoxin <=> 2-Oxoglutarate + L-Glutamine + 2 H+ + Reducedferredoxin  (cytosol)
   Genes: peg.2257

5. L-Glutamate:NAD+ oxidoreductase (deaminating), EC 1.4.1.2
   H2O + NAD + L-Glutamate <=> NADH + NH3 + 2-Oxoglutarate + H+  (cytosol)
   Genes: peg.878

6. L-Glutamate:NADP+ oxidoreductase (transaminating), EC 1.4.1.13
   NADP + 2 L-Glutamate <=> NADPH + 2-Oxoglutarate + L-Glutamine + H+  (cytosol)
   Genes: peg.438 and peg.439 and peg.438

7. L-Glutamate racemase, EC 5.1.1.3
   L-Glutamate <=> D-Glutamate  (cytosol)
   Genes: peg.1054

Genes: peg.1204, peg.1054, peg.2257, peg.878, peg.1792, peg.1362, peg.438, peg.439

Subsystem: Glutamine, Glutamate, Aspartate and Asparagine Biosynthesis